One subsystem of Path2Models BMID000000140537, a genome-scale metabolic model of Tropheryma whipplei (strain TW08/27): 2 reactions and 2 genes.
The model assigns no subsystems; reactions are grouped by the KEGG pathway of their KEGG reaction, so a group may be only a fragment of its pathway. Arrows are two-way because the pipeline did not curate directions.

1. 3,4-dihydroxyphenylethyleneglycol:NAD+ oxidoreductase, EC 1.1.1.1
   3,4-dihydroxyphenylethyleneglycol + NAD(+) <=> H(+) + NADH(2-) + 3,4-dihydroxymandelaldehyde  (intracellular)
   Genes: TW_RS02375
   KEGG R04880

2. R03943, EC 2.1.1.-
   H(+) + S-adenosyl-L-homocysteine + Hordenine <=> S-adenosyl-L-methionine + N-methyltyraminium  (intracellular)
   Genes: TW_RS01055
   KEGG R03943

Subsystem: Tyrosine metabolism